Phenylalanine metabolism in Odoribacter laneus YIT 12061
Subsystem of AGORA 1.03 Odoribacter laneus YIT 12061, a genome-scale metabolic model of Odoribacter laneus YIT 12061. It holds 12 reactions and 15 genes.

reaction | equation | compartment | EC | gene rule | PMID
L-Arogenate hydro-lyase | L-Arogenate + H+ -> CO2 + H2O + L-phenylalanine | cytosol | 4.2.1.51, 4.2.1.91 | g.27487.CDS.2352 | -
Phenylalanine Transaminase | 2-Oxoglutarate + L-phenylalanine <-> L-glutamate(1-) + keto-phenylpyruvate | cytosol | 2.6.1.1, 2.6.1.5, 2.6.1.57 | 742817.3.peg.1503 or 742817.3.peg.1817 | -
3-deoxy-D-arabino-heptulosonate 7-phosphate synthetase | D-Erythrose 4-phosphate + H2O + Phosphoenolpyruvate -> 2-Dehydro-3-deoxy-D-arabino-heptonate 7-phosphate + phosphate | cytosol | 2.5.1.54 | unknown gene and g.27487.CDS.2560 and unknown gene | -
3-dehydroquinate synthase | 2-Dehydro-3-deoxy-D-arabino-heptonate 7-phosphate -> 3-Dehydroquinate + phosphate | cytosol | 4.2.3.4 | g.27487.CDS.2316 | -
3-dehydroquinate dehydratase, irreversible | 3-Dehydroquinate -> 3-Dehydroshikimate + H2O | cytosol | 4.2.1.10 | g.27487.CDS.1763 | -
shikimate dehydrogenase | 3-Dehydroshikimate + H+ + NADPH <-> NADP+ + Shikimate | cytosol | 1.1.1.25, 1.1.1.282 | g.27487.CDS.2803 | -
shikimate kinase | ATP + Shikimate -> ADP + H+ + Shikimate 5-phosphate | cytosol | 2.7.1.71 | 742817.3.peg.1611 | -
3-phosphoshikimate 1-carboxyvinyltransferase | Phosphoenolpyruvate + Shikimate 5-phosphate <-> 5-O-(1-Carboxyvinyl)-3-phosphoshikimate + phosphate | cytosol | 2.5.1.19 | 742817.3.peg.2414 | -
chorismate synthase | 5-O-(1-Carboxyvinyl)-3-phosphoshikimate -> chorismate + phosphate | cytosol | 4.2.3.5 | 742817.3.peg.875 | -
chorismate mutase | chorismate -> Prephenate | cytosol | 5.4.99.5 | 742817.3.peg.2578 | -
L-arogenate:2-oxoglutarate aminotransferase | L-Arogenate + Oxaloacetate <-> L-aspartate(1-) + Prephenate | cytosol | - | 742817.3.peg.1503 or 742817.3.peg.1817 or 742817.3.peg.2173 or 742817.3.peg.2566 or 742817.3.peg.2580 | -
prephenate dehydratase | H+ + Prephenate -> CO2 + H2O + keto-phenylpyruvate | cytosol | 4.2.1.51, 4.2.1.91 | 742817.3.peg.2581 | -

Genes: g.27487.CDS.2352, 742817.3.peg.2578, 742817.3.peg.875, g.27487.CDS.2560, g.27487.CDS.2316, g.27487.CDS.1763, 742817.3.peg.1503, 742817.3.peg.1817, 742817.3.peg.2173, 742817.3.peg.2566, 742817.3.peg.2580, 742817.3.peg.2581, 742817.3.peg.2414, g.27487.CDS.2803, 742817.3.peg.1611